Pinene, camphor and geraniol degradation - Thermomonas sp. XSG
KEGG pathway thex00907
Organism: Thermomonas sp. XSG (Prokaryotes > Bacteria > other Gammaproteobacteria > Thermomonas)
The steps and any description are KEGG's general ones. This genome's genes are matched to them by orthology.
Only part of this genome's gene assignments is listed here.
Class: Metabolism > Metabolism of terpenoids and polyketides

Reactions:
  3-Hydroxy-3-(4-methylpent-3-en-1-yl)glutaryl-CoA => 7-Methyl-3-oxo-6-octenoyl-CoA. 3-Hydroxy-3-(4-methylpent-3-en-1-yl)glutaryl-CoA <=> 7-Methyl-3-oxo-6-octenoyl-CoA + Acetate (R08090, EC 4.1.3.4). Catalysed by hydroxymethylglutaryl-CoA lyase: ICG51_002605.
